A KEGG organism pathway
Organism: Burkholderia pseudomallei MSHR346 (Prokaryotes > Bacteria > Betaproteobacteria > Burkholderia)
The steps and any description are KEGG's general ones. This genome's genes are matched to them by orthology.

Reactions:
* Cholesterol => Cholest-4-en-3-one. Cholesterol + Oxygen <=> Cholest-4-en-3-one + Hydrogen peroxide (R01459, EC 1.1.3.6). Catalysed by cholesterol oxidase: GBP346_B2561.
* 3-[(3aS,4S,5R,7aS)-5-Hydroxy-7a-methyl-1-oxooctahydro-1H-inden-4-yl]-3-oxopropanoyl-CoA => Acetyl-CoA + (3aS,4S,5R,7aS)-5-Hydroxy-7a-methyl-1-oxooctahydro-1H-indene-4-carboxyl-CoA. 3-[(3aS,4S,5R,7aS)-5-Hydroxy-7a-methyl-1-oxooctahydro-1H-inden-4-yl]-3-oxopropanoyl-CoA + CoA <=> (3aS,4S,5R,7aS)-5-Hydroxy-7a-methyl-1-oxooctahydro-1H-indene-4-carboxyl-CoA + Acetyl-CoA (R13479, EC 2.3.1.16). Catalysed by acetyl-CoA acyltransferase: GBP346_A0609, GBP346_A2401.
* 9-Carboxy-6-methyl-3,7-dioxononanoyl-CoA => Acetyl-CoA + 7-Carboxy-4-methyl-5-oxoheptanoyl-CoA. 9-Carboxy-6-methyl-3,7-dioxononanoyl-CoA + CoA <=> 7-Carboxy-4-methyl-5-oxoheptanoyl-CoA + Acetyl-CoA (R13483, EC 2.3.1.16). Catalysed by acetyl-CoA acyltransferase: GBP346_A0609, GBP346_A2401.
* (25R)-3-Oxocholest-4-en-26-oyl-CoA <=> (25S)-3-Oxocholest-4-en-26-oyl-CoA (R13462, EC 5.1.99.4). Catalysed by alpha-methylacyl-CoA racemase: GBP346_A4263.
* 3,24-Dioxocholest-4-en-26-oyl-CoA => Propanoyl-CoA + 3-Oxochol-4-en-24-oyl-CoA. 3,24-Dioxocholest-4-en-26-oyl-CoA + CoA <=> 3-Oxochol-4-en-24-oyl-CoA + Propanoyl-CoA (R13467, EC 2.3.1.16). Catalysed by acetyl-CoA acyltransferase: GBP346_A0609, GBP346_A2401.
* 3,22-Dioxochol-4-en-24-oyl-CoA => Acetyl-CoA + 3-Oxopregnene-20-carboxyl-CoA. 3,22-Dioxochol-4-en-24-oyl-CoA + CoA <=> 3-Oxopregnene-20-carboxyl-CoA + Acetyl-CoA (R13471, EC 2.3.1.16). Catalysed by acetyl-CoA acyltransferase: GBP346_A0609, GBP346_A2401.

Name of this pathway: Steroid degradation - Burkholderia pseudomallei MSHR346
KEGG pathway bpr00984
Class: Metabolism > Xenobiotics biodegradation and metabolism
